One subsystem of SRR9275414.asm1 (Gibbons-Lab/2021_microbiome_course_data), a genome-scale metabolic model of an organism or community that the file does not name: 4 reactions and 6 genes.
The model file names no subsystems; reactions are grouped by the subsystem or pathway that their identifiers have in BiGG, VMH, KEGG or MetaCyc, so a group may be only a fragment of its pathway.

- Decanoyl CoA + Nicotinamide adenine dinucleotide ⇌ Trans-Dec-2-enoyl-CoA + H+ + Nicotinamide adenine dinucleotide - reduced in the cytosol. Acyl CoA dehydrogenase  decanoyl CoA (EC 1.3.99.3), encoded by k79_1281_15.
- Dodecanoyl CoA n C120CoA + Nicotinamide adenine dinucleotide ⇌ H+ + Nicotinamide adenine dinucleotide - reduced + Trans Dodec 2 enoyl CoA in the cytosol. Acyl CoA dehydrogenase  dodecanoyl CoA, encoded by k79_1281_15.
- Nicotinamide adenine dinucleotide + Palmitoyl-CoA (n-C16:0CoA) ⇌ H+ + Trans-Hexadec-2-enoyl-CoA + Nicotinamide adenine dinucleotide - reduced in the cytosol. Acyl-CoA dehydrogenase (hexadecanoyl-CoA), encoded by k79_1281_15.
- Acetyl-CoA + 17 H+ + 6 Malonyl CoA + 12 Nicotinamide adenine dinucleotide phosphate - reduced → 6 CO2 + 7 Coenzyme A + 5 H2O + 12 Nicotinamide adenine dinucleotide phosphate + Tetradecanoate (n-C14:0) in the cytosol. B-ketoacyl synthetase (n-C14:0) (EC 2.3.1.41), encoded by (k79_1147_83 and k79_225_36 and k79_31_3 and k79_824_32) or (k79_1147_83 and k79_1168_224 and k79_225_36 and k79_31_3 and k79_824_32).

Subsystem: Lipids